Glutathione metabolism in Yarrowia lipolytica
Subsystem of Genome-scale model of Yarrowia lipolytica W29 (yhong075-sketch/iyali26_gem), a genome-scale metabolic model of Yarrowia lipolytica. It holds 11 reactions and 11 genes.

- 2 H2O + ATP + 5-oxoproline → phosphate + L-glutamate + ADP in the cytoplasm. 5-oxo-L-proline amidohydrolase (ATP-hydrolysing) (EC 3.5.2.9), encoded by YALI1_E03039g [YALI1E03039g].
- L-glutamate + ATP + L-cysteine → H+_p+1 + phosphate + ADP + L-gamma-glutamyl-L-cysteine in the cytoplasm. gamma-glutamylcysteine synthetase (EC 6.3.2.2), encoded by YALI1_E35520g [YALI1E35520g].
- H+_p+1 + NADPH + glutathione disulfide → NADP(+)_C21H28N7O17P3 + 2 glutathione in the cytoplasm. glutathione oxidoreductase (EC 1.8.1.7), encoded by YALI1_B17838g [YALI1B17838g] or (YALI1_C06951g [YALI1C06951g] and COBRAProtein374 [YALI1E21406g]).
- L-alanine + glutathione → L-cysteinylglycine + L-gamma-glutamyl-L-alanine in the cytoplasm. g-glutamyltransferase (EC 2.3.2.2), encoded by YALI1_C15945g [YALI1C15945g].
- H2O + glutathione ⇌ L-glutamate + L-cysteinylglycine in the cytoplasm. glutathione gamma-glutamylaminopeptidase (EC 3.4.19.13, 2.3.2.2, 3.4.19.-), encoded by YALI1_C15945g [YALI1C15945g] or YALI1_C28621g [YALI1C28621g].
- hydrogen peroxide + 2 glutathione ⇌ 2 H2O + glutathione disulfide in the cytoplasm. glutathione peridoxase (EC 1.11.1.9), encoded by YALI1_C06951g [YALI1C06951g] or YALI1_E02906g [YALI1E02906g].
- H2O + glutathione → L-glutamate + Cys-Gly in the cytoplasm. glutathione gamma-glutamylaminopeptidase (EC 2.3.2.2, 3.4.19.-, 3.4.19.13), encoded by YALI1_C15945g [YALI1C15945g] or YALI1_C28621g [YALI1C28621g].
- H2O + Cys-Gly ⇌ L-glycine + L-cysteine in the cytoplasm. L-cysteinylglycine dipeptidase (EC 3.4.11.1, 3.4.13.18, 3.4.11.-, 3.4.11.2, 3.4.13.-, 3.4.11.23), encoded by YALI1_F23706g [YALI1F23706g].
- ATP + L-glycine + L-gamma-glutamyl-L-cysteine + H+_p+1 → phosphate + ADP + glutathione in the cytoplasm. glutathione synthetase (EC 6.3.2.3), encoded by YALI1_C25029g [YALI1C25029g].
- H+_p+1 + NADPH + glutathione disulfide → NADP(+)_C21H28N7O17P3 + 2 glutathione in the mitochondria. glutathione oxidoreductase (EC 1.8.1.7), encoded by COBRAProtein374 [YALI1E21406g] and YALI1_F28092g [YALI1F28092g].
- hydrogen peroxide + 2 glutathione ⇌ 2 H2O + glutathione disulfide in the mitochondria. glutathione peroxidase, mitochondria (EC 1.11.1.9), encoded by YALI1_F28092g [YALI1F28092g].